Tryptophan metabolism - Methanosarcina mazei Tuc01
KEGG pathway mmaz00380
Organism: Methanosarcina mazei Tuc01 (Prokaryotes > Archaea > Methanobacteriota > Methanosarcina)
Projected from a reference pathway through KEGG orthologs, so not all of it need apply to this organism.
Only part of this genome's gene assignments is listed here.
Class: Metabolism > Amino acid metabolism

## Reactions
- L-Formylkynurenine => L-Kynurenine. L-Formylkynurenine + H2O <=> Formate + L-Kynurenine (R01959, EC 3.5.1.9). Catalysed by arylformamidase: MmTuc01_2886.
- 3-Hydroxyanthranilate => Cinnavalininate. 2 3-Hydroxyanthranilate + 4 Oxygen <=> Cinnavalininate + 2 Superoxide + 2 Hydrogen peroxide + 2 H+ (R02670, EC 1.11.1.6). Catalysed by catalase: MmTuc01_2030, MmTuc01_2607.
- Formylanthranilate => Anthranilate. Formylanthranilate + H2O <=> Formate + Anthranilate (R00988, EC 3.5.1.9). Catalysed by arylformamidase: MmTuc01_2886.
- Acetoacetyl-CoA => Acetyl-CoA. 2 Acetyl-CoA <=> CoA + Acetoacetyl-CoA (R00238, EC 2.3.1.9). Catalysed by acetyl-CoA C-acetyltransferase: MmTuc01_0896.
- 5-Hydroxy-N-formylkynurenine => 5-Hydroxykynurenine. 5-Hydroxy-N-formylkynurenine + H2O <=> 5-Hydroxykynurenine + Formate (R04911, EC 3.5.1.9). Catalysed by arylformamidase: MmTuc01_2886.
